Lactobacillus reuteri ATCC 53608 (Tjmoutinho/Lactobacillus): Phenylpropanoid biosynthesis
Organism: Limosilactobacillus reuteri subsp. suis
4 reactions and 1 gene.
The model file names no subsystems; reactions are grouped by the subsystem or pathway that their identifiers have in BiGG, VMH, KEGG or MetaCyc, so a group may be only a fragment of its pathway.

1. sinapoyl aldehyde:NAD oxidoreductase, EC 1.2.1.68
   H2O + NAD + Sinapaldehyde ⇌ NADH + 2 H+ + Sinapate  (cytosol)
   Genes: 927703_._3_._peg_._827

2. sinapoyl aldehyde:NADP oxidoreductase, EC 1.2.1.68
   H2O + NADP + Sinapaldehyde ⇌ NADPH + 2 H+ + Sinapate  (cytosol)
   Genes: 927703_._3_._peg_._827

3. Coniferyl aldehyde:NAD oxidoreductase, EC 1.2.1.68
   H2O + NAD + Ferulaldehyde ⇌ NADH + 2 H+ + Ferulate  (cytosol)
   Genes: 927703_._3_._peg_._827

4. Coniferyl aldehyde:NADP oxidoreductase, EC 1.2.1.68
   H2O + NADP + Ferulaldehyde ⇌ NADPH + 2 H+ + Ferulate  (cytosol)
   Genes: 927703_._3_._peg_._827